De Novo Triacylglycerol Biosynthesis TG(15:0/18:1(11Z)/18:3(9Z,12Z,15Z)) (SMP0064850, PW065860)

Organism: Mus musculus
Category: Metabolic

Reactions
1. NADH + Dihydroxyacetone phosphate + Hydrogen Ion => NAD + Glycerol 3-phosphate; enzyme: Glycerol-3-phosphate dehydrogenase [NAD(+)], cytoplasmic (Gpd1)
2. Pentadecanoyl-CoA + Glycerol 3-phosphate => Coenzyme A + LPA(15:0/0:0); enzyme: Glycerol-3-phosphate acyltransferase 1, mitochondrial (Gpam)
3. Transport: LPA(15:0/0:0) [Mitochondrial Outer Membrane] => LPA(15:0/0:0) [Endoplasmic Reticulum Membrane]
4. LPA(15:0/0:0) + cis-Vaccenoyl-CoA => Coenzyme A + PA(15:0/18:1(11Z)); enzyme: 1-acyl-sn-glycerol-3-phosphate acyltransferase beta (Agpat2)
5. Water + PA(15:0/18:1(11Z)) => DG(15:0/18:1(11Z)/0:0) + Phosphate; enzyme: Phosphatidate phosphatase LPIN1 (Lpin1)
6. DG(15:0/18:1(11Z)/0:0) + alpha-Linolenoyl-CoA => Coenzyme A + TG(15:0/18:1(11Z)/18:3(9Z,12Z,15Z)); enzyme: Diacylglycerol O-acyltransferase 1 (Dgat1)

Linked pathways
Glycolysis via Dihydroxyacetone phosphate

Proteins
Diacylglycerol O-acyltransferase 1 (Dgat1, Q9Z2A7); Glycerol-3-phosphate acyltransferase 1, mitochondrial (Gpam, Q61586); Phosphatidate phosphatase LPIN1 (Lpin1, Q91ZP3); 1-acyl-sn-glycerol-3-phosphate acyltransferase beta (Agpat2, Q8K3K7); Glycerol-3-phosphate dehydrogenase [NAD(+)], cytoplasmic (Gpd1, P13707)

Metabolites
Coenzyme A; DG(15:0/18:1(11Z)/0:0); Dihydroxyacetone phosphate; Glycerol 3-phosphate; Hydrogen Ion; LPA(15:0/0:0); NAD; NADH; PA(15:0/18:1(11Z)); Pentadecanoyl-CoA; Phosphate; TG(15:0/18:1(11Z)/18:3(9Z,12Z,15Z)); Water; alpha-Linolenoyl-CoA; cis-Vaccenoyl-CoA

Description
A triglyceride (TG, triacylglycerol, TAG, or triacylglyceride) is an ester derived from glycerol and three fatty acids. Triglycerides are the main constituents of body fat in humans and other animals, as well as vegetable fat. They are also present in the blood to enable the bidirectional transference of adipose fat and blood glucose from the liver, and are a major component of human skin oils (Wikipedia). De novo biosynthesis of triglycerides is also known as the phosphatidic acid pathway, and it is mainly associated with the liver and adipose tissue. All membrane-localized enzymes are coloured dark green in the image. First, dihydroxyacetone phosphate (or glycerone phosphate) from glycolysis is used by the cytosolic enzyme glycerol-3-phosphate dehydrogenase [NAD(+)] to synthesize sn-glycerol 3-phosphate. Second, the mitochondrial outer membrane enzyme glycerol-3-phosphate acyltransferase esterifies an acyl-group to the sn-1 position of sn-glycerol 3-phosphate to form 1-acyl-sn-glycerol 3-phosphate (lysophosphatidic acid or LPA). The next three steps are localized to the endoplasmic reticulum membrane. The enzyme 1-acyl-sn-glycerol-3-phosphate acyltransferase converts LPA into phosphatidic acid (1,2-diacyl-sn-glycerol 3-phosphate) by esterifying an acyl-group to the sn-2 position of the glycerol backbone. Next, magnesium-dependent phosphatidate phosphatase catalyzes the conversion of phosphatidic acid into diacylglycerol. Last, the enzyme diacylglycerol O-acyltransferase synthesizes triacylglycerol from diacylglycerol and a fatty acyl-CoA.